One subsystem of AGORA2 Klebsiella pneumoniae UHKPC24, a genome-scale metabolic model of Klebsiella pneumoniae UHKPC24, version 2.01: 22 reactions and 22 genes.
Reactions are grouped by the subsystem they have in other AGORA2 strains.

1. oxidoreductase, EC 1.14.13.-
   2-Octaprenyl-3-methyl-6-methoxy-1,4-benzoquinone + NADPH + O2 → H2O + NADP+ + 2-Octaprenyl-3-methyl-5-hydroxy-6-methoxy-1,4-benzoquinone  (cytoplasm)
   Genes: HK35_RS03135 or WP_002894733.1

2. 3-demethylubiquinone-9 3-o-methyltransferase, EC 2.1.1.64
   S-Adenosyl-L-methionine + 2-Octaprenyl-3-methyl-5-hydroxy-6-methoxy-1,4-benzoquinone ⇌ S-Adenosyl-L-homocysteine + Ubiquinone-8  (cytoplasm)
   Genes: HK35_RS00025

3. Chorismate pyruvate lyase, EC 4.1.3.40
   chorismate → 4-hydroxybenzoate + Pyruvate  (cytoplasm)
   Genes: HK35_RS17740 or WP_002884807.1

4. Hydroxybenzoate octaprenyltransferase, EC 2.5.1.39
   4-hydroxybenzoate + all-trans-Octaprenyl diphosphate → 3-Octaprenyl-4-hydroxybenzoate + Diphosphate  (cytoplasm)
   Genes: HK35_RS17735

5. Octaprenyl-hydroxybenzoate decarboxylase, EC 4.1.1.-
   3-Octaprenyl-4-hydroxybenzoate + H+ → 2-Octaprenylphenol + CO2  (cytoplasm)
   Genes: HK35_RS07850 or HK35_RS06690 or HK35_RS15485

6. R04987, EC 1.14.13.-
   2-Octaprenylphenol + H+ + NADPH + O2 → 2-Octaprenyl-6-hydroxyphenol + H2O + NADP+  (cytoplasm)
   Genes: HK35_RS07815

7. 2-octaprenyl-6-hydroxyphenol methylase, EC 2.1.1.222, 2.1.1.64
   2-Octaprenyl-6-hydroxyphenol + S-Adenosyl-L-methionine → 2-Octaprenyl-6-methoxyphenol + S-Adenosyl-L-homocysteine + H+  (cytoplasm)
   Genes: HK35_RS00025

8. 2-octaprenyl-6-methoxyphenol hydroxylase, EC 1.14.13.-
   2-Octaprenyl-6-methoxyphenol + O2 → 2-Octaprenyl-6-methoxy-1,4-benzoquinone + H2O  (cytoplasm)
   Genes: HK35_RS05490

9. 2-octaprenyl-6-methoxyphenol hydroxylase (anaerobic), EC 1.14.13.-
   2-Octaprenyl-6-methoxyphenol + 2 ATP + 3 H2O + NAD+ → 2-Octaprenyl-6-methoxy-1,4-benzoquinol + 2 ADP + 3 H+ + NADH + 2 phosphate  (cytoplasm)

10. 2-Octaprenyl-6-methoxy-benzoquinol methylase, EC 2.1.1.201
   2-Octaprenyl-6-methoxy-1,4-benzoquinol + S-Adenosyl-L-methionine → 2-Octaprenyl-3-methyl-6-methoxy- 1,4-benzoquinol + S-Adenosyl-L-homocysteine + H+  (cytoplasm)

11. 2-Octaprenyl-3-methyl-6-methoxy-1,4-benzoquinol hydroxylase (anaerobic), EC 1.14.13.-
   2-Octaprenyl-3-methyl-6-methoxy- 1,4-benzoquinol + 2 ATP + 3 H2O + NAD+ → 2-Octaprenyl-3-methyl-5-hydroxy-6-methoxy-1,4-benzoquinol + 2 ADP + 3 H+ + NADH + 2 phosphate  (cytoplasm)

12. 3-Dimethylubiquinonol 3-methyltransferase, EC 2.1.1.64
   2-Octaprenyl-3-methyl-5-hydroxy-6-methoxy-1,4-benzoquinol + S-Adenosyl-L-methionine → S-Adenosyl-L-homocysteine + H+ + Ubiquinol-8  (cytoplasm)

13. 2-Octaprenylphenol hydroxylase (anaerobic)
   2-Octaprenylphenol + 2 ATP + 3 H2O + NAD+ → 2-Octaprenyl-6-hydroxyphenol + 2 ADP + 3 H+ + NADH + 2 phosphate  (cytoplasm)

14. isochorismate synthase, EC 5.4.99.6
   chorismate ⇌ Isochorismate  (cytoplasm)
   Genes: WP_004151108.1 or HK35_RS15685 or HK35_RS17985 or HK35_RS15685 or WP_002893882.1 or WP_002893882.1 or HK35_RS15685

15. 2-succinyl-5-enolpyruvyl-6-hydroxy-3-cyclohexene-1-carboxylic-acid synthase, EC 2.2.1.9
   2-Oxoglutarate + H+ + Isochorismate → 2-Succinyl-5-enolpyruvyl-6-hydroxy-3-cyclohexene-1-carboxylate + CO2  (cytoplasm)
   Genes: HK35_RS15690

16. 2-succinyl-6-hydroxy-2,4-cyclohexadiene-1-carboxylate synthase, EC 4.2.99.20
   2-Succinyl-5-enolpyruvyl-6-hydroxy-3-cyclohexene-1-carboxylate → 2-Succinyl-6-hydroxy-2,4-cyclohexadiene-1-carboxylate + Pyruvate  (cytoplasm)
   Genes: HK35_RS15695 or WP_002913100.1

17. O-succinylbenzoate-CoA synthase, EC 4.2.1.-
   2-Succinyl-6-hydroxy-2,4-cyclohexadiene-1-carboxylate → H2O + o-Succinylbenzoate  (cytoplasm)
   Genes: WP_004151109.1 or HK35_RS15705

18. o-succinylbenzoate-CoA ligase, EC 6.2.1.26
   ATP + CoA + o-Succinylbenzoate → AMP + Diphosphate + O-Succinylbenzoyl-CoA  (cytoplasm)
   Genes: HK35_RS15710

19. 1,4-dihydroxy-2-naphthoyl-CoA synthase
   H+ + O-Succinylbenzoyl-CoA → 1,4-Dihydroxy-2-naphthoyl-CoA + H2O  (cytoplasm)
   Genes: HK35_RS15700

20. naphthoate synthase, EC 4.1.3.36
   O-Succinylbenzoyl-CoA → CoA + 1,4-Dihydroxy-2-naphthoate  (cytoplasm)
   Genes: HK35_RS15700

21. 1,4-dihydroxy-2-naphthoate octaprenyltransferase, EC 2.5.1.74
   1,4-Dihydroxy-2-naphthoate + H+ + all-trans-Octaprenyl diphosphate → 2-Demethylmenaquinol 8 + CO2 + Diphosphate  (cytoplasm)

22. S-adenosylmethione:2-demthylmenaquinole methyltransferase (menaquinone 8), EC 2.1.1.163
   2-Demethylmenaquinol 8 + S-Adenosyl-L-methionine → S-Adenosyl-L-homocysteine + H+ + Menaquinol 8  (cytoplasm)

Subsystem: Ubiquinone and other terpenoid-quinone biosynthesis